Cardiolipin Biosynthesis CL(14:0/18:0/20:3(11Z,14Z,17Z)/22:5(4Z,7Z,10Z,13Z,16Z)) (SMP0629656)

Organism: Rattus norvegicus
Category: Metabolite Pathway / Metabolic

Summary:
Cardiolipin (CL) is an important component of the inner mitochondrial membrane where it constitutes about 20% of the total lipid composition. It is essential for the optimal function of numerous enzymes that are involved in mitochondrial energy metabolism (Wikipedia). Cardiolipin biosynthesis occurs mainly in the mitochondria, but there also exists an alternative synthesis route for CDP-diacylglycerol that takes place in the endoplasmic reticulum. This second route may supplement this pathway. All membrane-localized enzymes are coloured dark green in the image. First, dihydroxyacetone phosphate (or glycerone phosphate) from glycolysis is used by the cytosolic enzyme glycerol-3-phosphate dehydrogenase [NAD(+)] to synthesize sn-glycerol 3-phosphate. Second, the mitochondrial outer membrane enzyme glycerol-3-phosphate acyltransferase esterifies an acyl-group to the sn-1 position of sn-glycerol 3-phosphate to form 1-acyl-sn-glycerol 3-phosphate (lysophosphatidic acid or LPA). Third, the enzyme 1-acyl-sn-glycerol-3-phosphate acyltransferase converts LPA into phosphatidic acid (PA or 1,2-diacyl-sn-glycerol 3-phosphate) by esterifying an acyl-group to the sn-2 position of the glycerol backbone. PA is then transferred to the inner mitochondrial membrane to continue cardiolipin synthesis. Fourth, magnesium-dependent phosphatidate cytidylyltransferase catalyzes the conversion of PA into CDP-diacylglycerol. Fifth, CDP-diacylglycerol--glycerol-3-phosphate 3-phosphatidyltransferase synthesizes phosphatidylglycerophosphate (PGP). Sixth, phosphatidylglycerophosphatase and protein-tyrosine phosphatase dephosphorylates PGP to form phosphatidylglycerol (PG). Last, cardiolipin synthase catalyzes the synthesis of cardiolipin by transferring a phosphatidyl group from a second CDP-diacylglycerol to PG. It requires a divalent metal cation cofactor.

References:
PMID 15057822, PMID 22673903, PMID 15489334, PMID 15632090